One subsystem of 1382927.3 (emmamglass/PATHGENN), a genome-scale metabolic model of Helicobacter pylori oki898: 6 reactions and 8 genes.
The model file names no subsystems; reactions are grouped by the subsystem or pathway that their identifiers have in BiGG, VMH, KEGG or MetaCyc, so a group may be only a fragment of its pathway.
The model names genes by KEGG entries, such as hpyj:HPOKI898_02780. These are probably homologs, not this organism's own genes.

1. Undecaprenyl-diphosphate phosphohydrolase, EC 3.6.1.27
   Bactoprenyl diphosphate + H2O -> Phosphate + 2 H+ + Undecaprenylphosphate  (cytosol)
   Genes: hpyj:HPOKI898_02780 or hcm:HCD_02085

2. Udpmurac(Oyl-L-Ala-D-Gamma-Glu-L-Lys-D-Ala-D-Ala):Undecaprenyl-Phosphate Phospho-N-Acetylmuramoyl-Pentapeptide-Transferase, EC 2.7.8.13
   UDPMurAc(oyl-L-Ala-D-gamma-Glu-L-Lys-D-Ala-D-Ala) + Undecaprenylphosphate <-> MurAc(oyl-L-Ala-D-gamma-Glu-L-Lys-D-Ala-D-Ala)-diphospho- undecaprenol + UMP  (cytosol)
   Genes: heb:U063_0801

3. Udp-N-Acetylmuramoyl-L-Alanyl-Gamma-D-Glutamyl-Meso-2,6-Diaminopimeloyl-D-Alanyl-D-Alanine:Undecaprenyl-Phosphate Phospho-N-Acetylmuramoyl-Pentapeptide-Transferase, EC 2.7.8.13
   Undecaprenylphosphate + UDP-N-acetylmuramoyl-L-alanyl-D-glutamyl-6-carboxy-L-lysyl-D-alanyl- D-alanine <-> UMP + Undecaprenyl-diphospho-N-acetylmuramoyl-L-alanyl-D-glutamyl-meso-2-6-diaminopimeloyl-D-alanyl-D-alanine  (cytosol)
   Genes: heb:U063_0801

4. Udp-N-Acetyl-D-Glucosamine:Undecaprenyl-Diphospho-N-Acetylmuramoyl-L-Alanyl-Gamma-D-Glutamyl-Meso-2,6-Diaminopimeloyl-D-Alanyl-D-Alanine 4-Beta-N-Acetylglucosaminlytransferase, EC 2.4.1.227
   Undecaprenyl-diphospho-N-acetylmuramoyl-L-alanyl-D-glutamyl-meso-2-6-diaminopimeloyl-D-alanyl-D-alanine + UDP-N-acetylglucosamine <-> Undecaprenyl-diphospho-N-acetylmuramoyl--N-acetylglucosamine-L-ala-D-glu-meso-2-6-diaminopimeloyl-D-ala-D-ala + UDP  (cytosol)
   Genes: hpyf:HPOKI422_06110 or lxy:O159_16300

5. Udp-N-Acetyl-D-Glucosamine:N-Acetyl-Alpha-D-Muramyl(Oyl-L-Ala-Gamma-D-Glu-L-Lys-D-Ala-D-Ala)-Diphosphoundecaprenol 4-Beta-N-Acetylglucosaminlytransferase, EC 2.4.1.227
   MurAc(oyl-L-Ala-D-gamma-Glu-L-Lys-D-Ala-D-Ala)-diphospho- undecaprenol + UDP-N-acetylglucosamine <-> Undecaprenyl-diphospho-N-acetylmuramoyl-(N-acetylglucosamine)-L-alanyl-gamma-D-glutamyl-L-lysyl-D-alanyl-D-alanine + UDP  (cytosol)
   Genes: hpyf:HPOKI422_06110 or lxy:O159_16300

6. Udp-N-Acetylmuramoyl-L-Alanyl-D-Glutamyl-L-Lysine:Alanyl-D-Alanine Ligase (Adp-Forming), EC 6.3.2.10
   UDP-N-acetylmuramoyl-L-alanyl-D-glutamyl-L-lysine + ATP + Ala-Ala <-> UDP-N-acetylmuramoyl-L-alanyl-D-glutamyl-L-lysyl-D-alanyl-D-alanine + ADP + Phosphate + H+  (cytosol)
   Genes: slac:SKTS_14590 or hpyj:HPOKI898_03350 or hmo:HM1_1592

Genes: hpyj:HPOKI898_02780, hcm:HCD_02085, slac:SKTS_14590, hpyj:HPOKI898_03350, hmo:HM1_1592, hpyf:HPOKI422_06110, lxy:O159_16300, heb:U063_0801

Subsystem: Peptidoglycan biosynthesis